Reactions with no subsystem in Saccharomyces cerevisiae S288C (part 20 of 132)
Subsystem of modelSCE_BGL (edkerk/pcSecYeastSpecies), a genome-scale metabolic model of Saccharomyces cerevisiae S288C. It holds 21256 reactions and 874 genes.

3565. CDP-diacylglycerol synthase (1-18:0, 2-16:1), ER membrane (r_2434_rvs)
   diphosphate + CDP-diacylglycerol (1-18:0, 2-16:1) => H+ + phosphatidate (1-18:0, 2-16:1) + CTP  (endoplasmic reticulum membrane)
   Genes: CDS1

3566. CDP-diacylglycerol synthase (1-16:1, 2-16:1), ER membrane (r_2433_fwd)
   H+ + phosphatidate (1-16:1, 2-16:1) + CTP => diphosphate + CDP-diacylglycerol (1-16:1, 2-16:1)  (endoplasmic reticulum membrane)
   Genes: CDS1

3567. CDP-diacylglycerol synthase (1-16:1, 2-16:1), ER membrane (r_2433_rvs)
   diphosphate + CDP-diacylglycerol (1-16:1, 2-16:1) => H+ + phosphatidate (1-16:1, 2-16:1) + CTP  (endoplasmic reticulum membrane)
   Genes: CDS1

3568. CDP-diacylglycerol synthase (1-16:0, 2-18:1), ER membrane (r_2436_fwd)
   H+ + phosphatidate (1-16:0, 2-18:1) + CTP => diphosphate + CDP-diacylglycerol (1-16:0, 2-18:1)  (endoplasmic reticulum membrane)
   Genes: CDS1

3569. CDP-diacylglycerol synthase (1-16:0, 2-18:1), ER membrane (r_2436_rvs)
   diphosphate + CDP-diacylglycerol (1-16:0, 2-18:1) => H+ + phosphatidate (1-16:0, 2-18:1) + CTP  (endoplasmic reticulum membrane)
   Genes: CDS1

3570. CDP-diacylglycerol synthase (1-16:1, 2-18:1), ER membrane (r_2437_fwd)
   H+ + phosphatidate (1-16:1, 2-18:1) + CTP => diphosphate + CDP-diacylglycerol (1-16:1, 2-18:1)  (endoplasmic reticulum membrane)
   Genes: CDS1

3571. CDP-diacylglycerol synthase (1-16:1, 2-18:1), ER membrane (r_2437_rvs)
   diphosphate + CDP-diacylglycerol (1-16:1, 2-18:1) => H+ + phosphatidate (1-16:1, 2-18:1) + CTP  (endoplasmic reticulum membrane)
   Genes: CDS1

3572. CDP-diacylglycerol synthase (1-18:0, 2-18:1), ER membrane (r_2438_fwd)
   H+ + phosphatidate (1-18:0, 2-18:1) + CTP => diphosphate + CDP-diacylglycerol (1-18:0, 2-18:1)  (endoplasmic reticulum membrane)
   Genes: CDS1

3573. CDP-diacylglycerol synthase (1-18:0, 2-18:1), ER membrane (r_2438_rvs)
   diphosphate + CDP-diacylglycerol (1-18:0, 2-18:1) => H+ + phosphatidate (1-18:0, 2-18:1) + CTP  (endoplasmic reticulum membrane)
   Genes: CDS1

3574. CDP-diacylglycerol synthase (1-18:1, 2-18:1), ER membrane (r_2439_fwd)
   H+ + phosphatidate (1-18:1, 2-18:1) + CTP => diphosphate + CDP-diacylglycerol (1-18:1, 2-18:1)  (endoplasmic reticulum membrane)
   Genes: CDS1

3575. CDP-diacylglycerol synthase (1-18:1, 2-18:1), ER membrane (r_2439_rvs)
   diphosphate + CDP-diacylglycerol (1-18:1, 2-18:1) => H+ + phosphatidate (1-18:1, 2-18:1) + CTP  (endoplasmic reticulum membrane)
   Genes: CDS1

3576. PS synthase (1-18:1, 2-18:1), ER membrane (r_2453)
   CDP-diacylglycerol (1-18:1, 2-18:1) + L-serine => H+ + CMP + phosphatidyl-L-serine (1-18:1, 2-18:1)  (endoplasmic reticulum membrane)
   Genes: CHO1

3577. PI synthase (1-18:1, 2-18:1), ER membrane (r_2461)
   CDP-diacylglycerol (1-18:1, 2-18:1) + myo-inositol => H+ + CMP + 1-phosphatidyl-1D-myo-inositol (1-18:1, 2-18:1)  (endoplasmic reticulum membrane)
   Genes: PIS1

3578. PS synthase (1-18:0, 2-18:1), ER membrane (r_2452)
   CDP-diacylglycerol (1-18:0, 2-18:1) + L-serine => H+ + CMP + phosphatidyl-L-serine (1-18:0, 2-18:1)  (endoplasmic reticulum membrane)
   Genes: CHO1

3579. PI synthase (1-18:0, 2-18:1), ER membrane (r_2460)
   CDP-diacylglycerol (1-18:0, 2-18:1) + myo-inositol => H+ + CMP + 1-phosphatidyl-1D-myo-inositol (1-18:0, 2-18:1)  (endoplasmic reticulum membrane)
   Genes: PIS1

3580. lysoPI acyltransferase (1-18:0, 2-18:1), ER membrane (r_2463_rvs)
   CoA + 1-phosphatidyl-1D-myo-inositol (1-18:0, 2-18:1) => stearoyl-CoA + sn-2-acyl-1-lysophosphatidylinositol (18:1)  (endoplasmic reticulum membrane)
   Genes: CST26

3581. dihydroxyacetone phosphate acyltransferase (18:0), ER membrane (r_2314)
   stearoyl-CoA + dihydroxyacetone phosphate => CoA + acylglycerone phosphate (18:0)  (endoplasmic reticulum membrane)
   Genes: GPT2

3582. acyl dhap reductase (18:0), ER membrane (r_2326)
   H+ + NADPH + acylglycerone phosphate (18:0) => NADP(+) + 1-acyl-sn-glycerol 3-phosphate (18:0)  (endoplasmic reticulum membrane)
   Genes: AYR1

3583. 1-acyl-sn-glycerol-3-phosphate acyltransferase (1-18:0, 2-18:1), ER membrane (r_2337_1)
   oleoyl-CoA + 1-acyl-sn-glycerol 3-phosphate (18:0) => CoA + phosphatidate (1-18:0, 2-18:1)  (endoplasmic reticulum membrane)
   Genes: SLC1

3584. 1-acyl-sn-glycerol-3-phosphate acyltransferase (1-18:0, 2-18:1), ER membrane (r_2337_2)
   oleoyl-CoA + 1-acyl-sn-glycerol 3-phosphate (18:0) => CoA + phosphatidate (1-18:0, 2-18:1)  (endoplasmic reticulum membrane)
   Genes: ALE1

3585. lysoPI acyltransferase (1-18:0, 2-16:1), ER membrane (r_2462_fwd)
   stearoyl-CoA + sn-2-acyl-1-lysophosphatidylinositol (16:1) => CoA + 1-phosphatidyl-1D-myo-inositol (1-18:0, 2-16:1)  (endoplasmic reticulum membrane)
   Genes: CST26

3586. lysoPI acyltransferase (1-18:0, 2-18:1), ER membrane (r_2463_fwd)
   stearoyl-CoA + sn-2-acyl-1-lysophosphatidylinositol (18:1) => CoA + 1-phosphatidyl-1D-myo-inositol (1-18:0, 2-18:1)  (endoplasmic reticulum membrane)
   Genes: CST26

3587. PS synthase (1-16:1, 2-18:1), ER membrane (r_2451)
   CDP-diacylglycerol (1-16:1, 2-18:1) + L-serine => H+ + CMP + phosphatidyl-L-serine (1-16:1, 2-18:1)  (endoplasmic reticulum membrane)
   Genes: CHO1

3588. PI synthase (1-16:1, 2-18:1), ER membrane (r_2459)
   CDP-diacylglycerol (1-16:1, 2-18:1) + myo-inositol => H+ + CMP + 1-phosphatidyl-1D-myo-inositol (1-16:1, 2-18:1)  (endoplasmic reticulum membrane)
   Genes: PIS1

3589. PS synthase (1-16:0, 2-18:1), ER membrane (r_2450)
   CDP-diacylglycerol (1-16:0, 2-18:1) + L-serine => H+ + CMP + phosphatidyl-L-serine (1-16:0, 2-18:1)  (endoplasmic reticulum membrane)
   Genes: CHO1

3590. PI synthase (1-16:0, 2-18:1), ER membrane (r_2458)
   CDP-diacylglycerol (1-16:0, 2-18:1) + myo-inositol => H+ + CMP + 1-phosphatidyl-1D-myo-inositol (1-16:0, 2-18:1)  (endoplasmic reticulum membrane)
   Genes: PIS1

3591. PS synthase (1-16:1, 2-16:1), ER membrane (r_2447)
   CDP-diacylglycerol (1-16:1, 2-16:1) + L-serine => H+ + CMP + phosphatidyl-L-serine (1-16:1, 2-16:1)  (endoplasmic reticulum membrane)
   Genes: CHO1

3592. PI synthase (1-16:1, 2-16:1), ER membrane (r_2455)
   CDP-diacylglycerol (1-16:1, 2-16:1) + myo-inositol => H+ + CMP + 1-phosphatidyl-1D-myo-inositol (1-16:1, 2-16:1)  (endoplasmic reticulum membrane)
   Genes: PIS1

3593. PS synthase (1-18:0, 2-16:1), ER membrane (r_2448)
   CDP-diacylglycerol (1-18:0, 2-16:1) + L-serine => H+ + CMP + phosphatidyl-L-serine (1-18:0, 2-16:1)  (endoplasmic reticulum membrane)
   Genes: CHO1

3594. PI synthase (1-18:0, 2-16:1), ER membrane (r_2456)
   CDP-diacylglycerol (1-18:0, 2-16:1) + myo-inositol => H+ + CMP + 1-phosphatidyl-1D-myo-inositol (1-18:0, 2-16:1)  (endoplasmic reticulum membrane)
   Genes: PIS1

3595. palmitoyl-CoA desaturase (n-C16:0CoA -> n-C16:1CoA), ER membrane (r_2182)
   H+ + palmitoyl-CoA + oxygen + NADH => palmitoleoyl-CoA(4-) + 2 H2O + NAD  (endoplasmic reticulum membrane)
   Genes: OLE1

3596. acyl-CoA:sterol acyltransferase (palmitoleoyl-CoA:episterol), ER membrane (r_0131_fwd)
   episterol + palmitoleoyl-CoA(4-) => CoA + episteryl palmitoleate  (endoplasmic reticulum membrane)
   Genes: ARE1

3597. acyl-CoA:sterol acyltransferase (palmitoleoyl-CoA:episterol), ER membrane (r_0131_rvs)
   CoA + episteryl palmitoleate => episterol + palmitoleoyl-CoA(4-)  (endoplasmic reticulum membrane)
   Genes: ARE1

3598. acyl-CoA:sterol acyltransferase (palmitoleoyl-CoA:ergosterol), ER membrane (r_0132_1_fwd)
   ergosterol + palmitoleoyl-CoA(4-) => CoA + ergosteryl palmitoleate  (endoplasmic reticulum membrane)
   Genes: ARE1

3599. acyl-CoA:sterol acyltransferase (palmitoleoyl-CoA:ergosterol), ER membrane (r_0132_1_rvs)
   CoA + ergosteryl palmitoleate => ergosterol + palmitoleoyl-CoA(4-)  (endoplasmic reticulum membrane)
   Genes: ARE1

3600. acyl-CoA:sterol acyltransferase (palmitoleoyl-CoA:ergosterol), ER membrane (r_0132_2_fwd)
   ergosterol + palmitoleoyl-CoA(4-) => CoA + ergosteryl palmitoleate  (endoplasmic reticulum membrane)
   Genes: ARE2

3601. acyl-CoA:sterol acyltransferase (palmitoleoyl-CoA:ergosterol), ER membrane (r_0132_2_rvs)
   CoA + ergosteryl palmitoleate => ergosterol + palmitoleoyl-CoA(4-)  (endoplasmic reticulum membrane)
   Genes: ARE2

3602. acyl-CoA:sterol acyltransferase (palmitoleoyl-CoA:fecosterol), ER membrane (r_0133_fwd)
   fecosterol + palmitoleoyl-CoA(4-) => CoA + fecosteryl palmitoleate  (endoplasmic reticulum membrane)
   Genes: ARE1

3603. acyl-CoA:sterol acyltransferase (palmitoleoyl-CoA:fecosterol), ER membrane (r_0133_rvs)
   CoA + fecosteryl palmitoleate => fecosterol + palmitoleoyl-CoA(4-)  (endoplasmic reticulum membrane)
   Genes: ARE1

3604. acyl-CoA:sterol acyltransferase (palmitoleoyl-CoA:lanosterol), ER membrane (r_0134_fwd)
   lanosterol + palmitoleoyl-CoA(4-) => CoA + lanosteryl palmitoleate  (endoplasmic reticulum membrane)
   Genes: ARE1

3605. acyl-CoA:sterol acyltransferase (palmitoleoyl-CoA:lanosterol), ER membrane (r_0134_rvs)
   CoA + lanosteryl palmitoleate => lanosterol + palmitoleoyl-CoA(4-)  (endoplasmic reticulum membrane)
   Genes: ARE1

3606. acyl-CoA:sterol acyltransferase (palmitoleoyl-CoA:zymosterol), ER membrane (r_0135_fwd)
   zymosterol + palmitoleoyl-CoA(4-) => CoA + zymosteryl palmitoleate  (endoplasmic reticulum membrane)
   Genes: ARE1

3607. acyl-CoA:sterol acyltransferase (palmitoleoyl-CoA:zymosterol), ER membrane (r_0135_rvs)
   CoA + zymosteryl palmitoleate => zymosterol + palmitoleoyl-CoA(4-)  (endoplasmic reticulum membrane)
   Genes: ARE1

3608. fatty-acid--CoA ligase (hexadecenoate), ER membrane (r_2197_1_rvs)
   palmitoleoyl-CoA(4-) + AMP + diphosphate => CoA + ATP + palmitoleate  (endoplasmic reticulum membrane)
   Genes: FAA4

3609. fatty-acid--CoA ligase (hexadecenoate), ER membrane (r_2197_1_fwd)
   CoA + ATP + palmitoleate => palmitoleoyl-CoA(4-) + AMP + diphosphate  (endoplasmic reticulum membrane)
   Genes: FAA4

3610. fatty-acid--CoA ligase (hexadecenoate), ER membrane (r_2197_2_rvs)
   palmitoleoyl-CoA(4-) + AMP + diphosphate => CoA + ATP + palmitoleate  (endoplasmic reticulum membrane)
   Genes: FAA1

3611. fatty-acid--CoA ligase (hexadecenoate), ER membrane (r_2197_2_fwd)
   CoA + ATP + palmitoleate => palmitoleoyl-CoA(4-) + AMP + diphosphate  (endoplasmic reticulum membrane)
   Genes: FAA1

3612. glycerol-3-phosphate acyltransferase (16:1), ER membrane (r_2309_1)
   palmitoleoyl-CoA(4-) + glycerol 3-phosphate => CoA + 1-acyl-sn-glycerol 3-phosphate (16:1)  (endoplasmic reticulum membrane)
   Genes: SCT1

3613. 1-acyl-sn-glycerol-3-phosphate acyltransferase (1-16:1, 2-16:1), ER membrane (r_2334)
   palmitoleoyl-CoA(4-) + 1-acyl-sn-glycerol 3-phosphate (16:1) => CoA + phosphatidate (1-16:1, 2-16:1)  (endoplasmic reticulum membrane)
   Genes: ALE1

3614. 1-acyl-sn-glycerol-3-phosphate acyltransferase (1-16:1, 2-18:1), ER membrane (r_2335_1)
   oleoyl-CoA + 1-acyl-sn-glycerol 3-phosphate (16:1) => CoA + phosphatidate (1-16:1, 2-18:1)  (endoplasmic reticulum membrane)
   Genes: SLC1

3615. 1-acyl-sn-glycerol-3-phosphate acyltransferase (1-16:1, 2-18:1), ER membrane (r_2335_2)
   oleoyl-CoA + 1-acyl-sn-glycerol 3-phosphate (16:1) => CoA + phosphatidate (1-16:1, 2-18:1)  (endoplasmic reticulum membrane)
   Genes: ALE1

3616. glycerol-3-phosphate acyltransferase (16:1), ER membrane (r_2309_2)
   palmitoleoyl-CoA(4-) + glycerol 3-phosphate => CoA + 1-acyl-sn-glycerol 3-phosphate (16:1)  (endoplasmic reticulum membrane)
   Genes: GPT2

3617. dihydroxyacetone phosphate acyltransferase (16:1), ER membrane (r_2313_1)
   palmitoleoyl-CoA(4-) + dihydroxyacetone phosphate => CoA + acylglycerone phosphate (16:1)  (endoplasmic reticulum membrane)
   Genes: SCT1

3618. acyl dhap reductase (16:1), ER membrane (r_2325)
   H+ + NADPH + acylglycerone phosphate (16:1) => NADP(+) + 1-acyl-sn-glycerol 3-phosphate (16:1)  (endoplasmic reticulum membrane)
   Genes: AYR1

3619. dihydroxyacetone phosphate acyltransferase (16:1), ER membrane (r_2313_2)
   palmitoleoyl-CoA(4-) + dihydroxyacetone phosphate => CoA + acylglycerone phosphate (16:1)  (endoplasmic reticulum membrane)
   Genes: GPT2

3620. 1-acyl-sn-glycerol-3-phosphate acyltransferase (1-16:0, 2-16:1), ER membrane (r_2332)
   palmitoleoyl-CoA(4-) + 1-acyl-sn-glycerol 3-phosphate (16:0) => CoA + phosphatidate (1-16:0, 2-16:1)  (endoplasmic reticulum membrane)
   Genes: ALE1

3621. fatty-acid--CoA ligase (hexadecanoate), ER membrane (r_2196_1_rvs)
   palmitoyl-CoA + AMP + diphosphate => CoA + ATP + palmitate  (endoplasmic reticulum membrane)
   Genes: FAA4

3622. fatty-acid--CoA ligase (hexadecanoate), ER membrane (r_2196_2_fwd)
   CoA + ATP + palmitate => palmitoyl-CoA + AMP + diphosphate  (endoplasmic reticulum membrane)
   Genes: FAA1

3623. fatty-acid--CoA ligase (hexadecanoate), ER membrane (r_2196_2_rvs)
   palmitoyl-CoA + AMP + diphosphate => CoA + ATP + palmitate  (endoplasmic reticulum membrane)
   Genes: FAA1

3624. glycerol-3-phosphate acyltransferase (16:0), ER membrane (r_2308_1)
   palmitoyl-CoA + glycerol 3-phosphate => CoA + 1-acyl-sn-glycerol 3-phosphate (16:0)  (endoplasmic reticulum membrane)
   Genes: SCT1

3625. 1-acyl-sn-glycerol-3-phosphate acyltransferase (1-16:0, 2-18:1), ER membrane (r_2333_1)
   oleoyl-CoA + 1-acyl-sn-glycerol 3-phosphate (16:0) => CoA + phosphatidate (1-16:0, 2-18:1)  (endoplasmic reticulum membrane)
   Genes: SLC1

3626. 1-acyl-sn-glycerol-3-phosphate acyltransferase (1-16:0, 2-18:1), ER membrane (r_2333_2)
   oleoyl-CoA + 1-acyl-sn-glycerol 3-phosphate (16:0) => CoA + phosphatidate (1-16:0, 2-18:1)  (endoplasmic reticulum membrane)
   Genes: ALE1

3627. glycerol-3-phosphate acyltransferase (16:0), ER membrane (r_2308_2)
   palmitoyl-CoA + glycerol 3-phosphate => CoA + 1-acyl-sn-glycerol 3-phosphate (16:0)  (endoplasmic reticulum membrane)
   Genes: GPT2

3628. dihydroxyacetone phosphate acyltransferase (16:0), ER membrane (r_2312_1)
   palmitoyl-CoA + dihydroxyacetone phosphate => CoA + acylglycerone phosphate (16:0)  (endoplasmic reticulum membrane)
   Genes: SCT1

3629. acyl dhap reductase (16:0), ER membrane (r_2324)
   H+ + NADPH + acylglycerone phosphate (16:0) => NADP(+) + 1-acyl-sn-glycerol 3-phosphate (16:0)  (endoplasmic reticulum membrane)
   Genes: AYR1

3630. dihydroxyacetone phosphate acyltransferase (16:0), ER membrane (r_2312_2)
   palmitoyl-CoA + dihydroxyacetone phosphate => CoA + acylglycerone phosphate (16:0)  (endoplasmic reticulum membrane)
   Genes: GPT2

3631. PC (1-16:1, 2-16:1) diacylglycerol (1-18:1, 2-18:1) acyltransferase, ER membrane (r_3005_fwd)
   diglyceride (1-18:1, 2-18:1) + phosphatidylcholine (1-16:1, 2-16:1) => triglyceride (1-18:1, 2-18:1, 3-16:1) + 1-acylglycerophosphocholine (16:1)  (endoplasmic reticulum membrane)
   Genes: LRO1

3632. LPC phospholipase B (16:1), ER membrane (r_3031)
   H2O + 1-acylglycerophosphocholine (16:1) => H+ + palmitoleate + sn-glycero-3-phosphocholine  (endoplasmic reticulum membrane)
   Genes: NTE1

3633. PC (1-18:0, 2-16:1) diacylglycerol (1-18:1, 2-18:1) acyltransferase, ER membrane (r_3006_fwd)
   diglyceride (1-18:1, 2-18:1) + phosphatidylcholine (1-18:0, 2-16:1) => triglyceride (1-18:1, 2-18:1, 3-16:1) + 1-acylglycerophosphocholine (18:0)  (endoplasmic reticulum membrane)
   Genes: LRO1

3634. LPC phospholipase B (18:0), ER membrane (r_3032)
   H2O + 1-acylglycerophosphocholine (18:0) => H+ + stearate + sn-glycero-3-phosphocholine  (endoplasmic reticulum membrane)
   Genes: NTE1

3635. PC (1-18:1, 2-16:1) diacylglycerol (1-18:1, 2-18:1) acyltransferase, ER membrane (r_3007_fwd)
   diglyceride (1-18:1, 2-18:1) + phosphatidylcholine (1-18:1, 2-16:1) => triglyceride (1-18:1, 2-18:1, 3-16:1) + 1-acylglycerophosphocholine (18:1)  (endoplasmic reticulum membrane)
   Genes: LRO1

3636. LPC phospholipase B (18:1), ER membrane (r_3033)
   H2O + 1-acylglycerophosphocholine (18:1) => H+ + oleate + sn-glycero-3-phosphocholine  (endoplasmic reticulum membrane)
   Genes: NTE1

3637. PC (1-16:0, 2-18:1) diacylglycerol (1-18:1, 2-18:1) acyltransferase, ER membrane (r_3008_fwd)
   diglyceride (1-18:1, 2-18:1) + phosphatidylcholine (1-16:0, 2-18:1) => triglyceride (1-18:1, 2-18:1, 3-18:1) + 1-acylglycerophosphocholine (16:0)  (endoplasmic reticulum membrane)
   Genes: LRO1

3638. PC (1-16:1, 2-18:1) diacylglycerol (1-18:1, 2-18:1) acyltransferase, ER membrane (r_3009_fwd)
   diglyceride (1-18:1, 2-18:1) + phosphatidylcholine (1-16:1, 2-18:1) => triglyceride (1-18:1, 2-18:1, 3-18:1) + 1-acylglycerophosphocholine (16:1)  (endoplasmic reticulum membrane)
   Genes: LRO1

3639. PC (1-18:0, 2-18:1) diacylglycerol (1-18:1, 2-18:1) acyltransferase, ER membrane (r_3010_fwd)
   diglyceride (1-18:1, 2-18:1) + phosphatidylcholine (1-18:0, 2-18:1) => triglyceride (1-18:1, 2-18:1, 3-18:1) + 1-acylglycerophosphocholine (18:0)  (endoplasmic reticulum membrane)
   Genes: LRO1

3640. PC (1-18:1, 2-18:1) diacylglycerol (1-18:1, 2-18:1) acyltransferase, ER membrane (r_3011_fwd)
   diglyceride (1-18:1, 2-18:1) + phosphatidylcholine (1-18:1, 2-18:1) => triglyceride (1-18:1, 2-18:1, 3-18:1) + 1-acylglycerophosphocholine (18:1)  (endoplasmic reticulum membrane)
   Genes: LRO1

3641. PC (1-18:1, 2-18:1) diacylglycerol (1-18:1, 2-16:1) acyltransferase, ER membrane (r_2979_fwd)
   diglyceride (1-18:1, 2-16:1) + phosphatidylcholine (1-18:1, 2-18:1) => triglyceride (1-18:1, 2-16:1, 3-18:1) + 1-acylglycerophosphocholine (18:1)  (endoplasmic reticulum membrane)
   Genes: LRO1

3642. PC (1-18:1, 2-18:1) diacylglycerol (1-16:0, 2-18:1) acyltransferase, ER membrane (r_2987_fwd)
   diglyceride (1-16:0, 2-18:1) + phosphatidylcholine (1-18:1, 2-18:1) => triglyceride (1-16:0, 2-18:1, 3-18:1) + 1-acylglycerophosphocholine (18:1)  (endoplasmic reticulum membrane)
   Genes: LRO1

3643. PC (1-18:1, 2-18:1) diacylglycerol (1-16:1, 2-18:1) acyltransferase, ER membrane (r_2995_fwd)
   diglyceride (1-16:1, 2-18:1) + phosphatidylcholine (1-18:1, 2-18:1) => triglyceride (1-16:1, 2-18:1, 3-18:1) + 1-acylglycerophosphocholine (18:1)  (endoplasmic reticulum membrane)
   Genes: LRO1

3644. PC (1-18:1, 2-18:1) diacylglycerol (1-18:0, 2-18:1) acyltransferase, ER membrane (r_3003_fwd)
   diglyceride (1-18:0, 2-18:1) + phosphatidylcholine (1-18:1, 2-18:1) => triglyceride (1-18:0, 2-18:1, 3-18:1) + 1-acylglycerophosphocholine (18:1)  (endoplasmic reticulum membrane)
   Genes: LRO1

3645. PC phospholipase B (1-18:1, 2-18:1), ER membrane (r_3029)
   H2O + phosphatidylcholine (1-18:1, 2-18:1) => H+ + oleate + 1-acylglycerophosphocholine (18:1)  (endoplasmic reticulum membrane)
   Genes: NTE1

3646. PC (1-18:0, 2-18:1) diacylglycerol (1-18:1, 2-16:1) acyltransferase, ER membrane (r_2978_fwd)
   diglyceride (1-18:1, 2-16:1) + phosphatidylcholine (1-18:0, 2-18:1) => triglyceride (1-18:1, 2-16:1, 3-18:1) + 1-acylglycerophosphocholine (18:0)  (endoplasmic reticulum membrane)
   Genes: LRO1

3647. PC (1-18:0, 2-18:1) diacylglycerol (1-16:0, 2-18:1) acyltransferase, ER membrane (r_2986_fwd)
   diglyceride (1-16:0, 2-18:1) + phosphatidylcholine (1-18:0, 2-18:1) => triglyceride (1-16:0, 2-18:1, 3-18:1) + 1-acylglycerophosphocholine (18:0)  (endoplasmic reticulum membrane)
   Genes: LRO1

3648. PC (1-18:0, 2-18:1) diacylglycerol (1-16:1, 2-18:1) acyltransferase, ER membrane (r_2994_fwd)
   diglyceride (1-16:1, 2-18:1) + phosphatidylcholine (1-18:0, 2-18:1) => triglyceride (1-16:1, 2-18:1, 3-18:1) + 1-acylglycerophosphocholine (18:0)  (endoplasmic reticulum membrane)
   Genes: LRO1

3649. PC (1-18:0, 2-18:1) diacylglycerol (1-18:0, 2-18:1) acyltransferase, ER membrane (r_3002_fwd)
   diglyceride (1-18:0, 2-18:1) + phosphatidylcholine (1-18:0, 2-18:1) => triglyceride (1-18:0, 2-18:1, 3-18:1) + 1-acylglycerophosphocholine (18:0)  (endoplasmic reticulum membrane)
   Genes: LRO1

3650. PC phospholipase B (1-18:0, 2-18:1), ER membrane (r_3028)
   H2O + phosphatidylcholine (1-18:0, 2-18:1) => H+ + oleate + 1-acylglycerophosphocholine (18:0)  (endoplasmic reticulum membrane)
   Genes: NTE1

3651. PC (1-16:1, 2-18:1) diacylglycerol (1-18:1, 2-16:1) acyltransferase, ER membrane (r_2977_fwd)
   diglyceride (1-18:1, 2-16:1) + phosphatidylcholine (1-16:1, 2-18:1) => triglyceride (1-18:1, 2-16:1, 3-18:1) + 1-acylglycerophosphocholine (16:1)  (endoplasmic reticulum membrane)
   Genes: LRO1

3652. PC (1-16:1, 2-18:1) diacylglycerol (1-16:0, 2-18:1) acyltransferase, ER membrane (r_2985_fwd)
   diglyceride (1-16:0, 2-18:1) + phosphatidylcholine (1-16:1, 2-18:1) => triglyceride (1-16:0, 2-18:1, 3-18:1) + 1-acylglycerophosphocholine (16:1)  (endoplasmic reticulum membrane)
   Genes: LRO1

3653. PC (1-16:1, 2-18:1) diacylglycerol (1-16:1, 2-18:1) acyltransferase, ER membrane (r_2993_fwd)
   diglyceride (1-16:1, 2-18:1) + phosphatidylcholine (1-16:1, 2-18:1) => triglyceride (1-16:1, 2-18:1, 3-18:1) + 1-acylglycerophosphocholine (16:1)  (endoplasmic reticulum membrane)
   Genes: LRO1

3654. PC (1-16:1, 2-18:1) diacylglycerol (1-18:0, 2-18:1) acyltransferase, ER membrane (r_3001_fwd)
   diglyceride (1-18:0, 2-18:1) + phosphatidylcholine (1-16:1, 2-18:1) => triglyceride (1-18:0, 2-18:1, 3-18:1) + 1-acylglycerophosphocholine (16:1)  (endoplasmic reticulum membrane)
   Genes: LRO1

3655. PC phospholipase B (1-16:1, 2-18:1), ER membrane (r_3027)
   H2O + phosphatidylcholine (1-16:1, 2-18:1) => H+ + oleate + 1-acylglycerophosphocholine (16:1)  (endoplasmic reticulum membrane)
   Genes: NTE1

3656. PC (1-16:0, 2-18:1) diacylglycerol (1-18:1, 2-16:1) acyltransferase, ER membrane (r_2976_fwd)
   diglyceride (1-18:1, 2-16:1) + phosphatidylcholine (1-16:0, 2-18:1) => triglyceride (1-18:1, 2-16:1, 3-18:1) + 1-acylglycerophosphocholine (16:0)  (endoplasmic reticulum membrane)
   Genes: LRO1

3657. PC (1-16:0, 2-18:1) diacylglycerol (1-16:0, 2-18:1) acyltransferase, ER membrane (r_2984_fwd)
   diglyceride (1-16:0, 2-18:1) + phosphatidylcholine (1-16:0, 2-18:1) => triglyceride (1-16:0, 2-18:1, 3-18:1) + 1-acylglycerophosphocholine (16:0)  (endoplasmic reticulum membrane)
   Genes: LRO1

3658. PC (1-16:0, 2-18:1) diacylglycerol (1-16:1, 2-18:1) acyltransferase, ER membrane (r_2992_fwd)
   diglyceride (1-16:1, 2-18:1) + phosphatidylcholine (1-16:0, 2-18:1) => triglyceride (1-16:1, 2-18:1, 3-18:1) + 1-acylglycerophosphocholine (16:0)  (endoplasmic reticulum membrane)
   Genes: LRO1

3659. PC (1-16:0, 2-18:1) diacylglycerol (1-18:0, 2-18:1) acyltransferase, ER membrane (r_3000_fwd)
   diglyceride (1-18:0, 2-18:1) + phosphatidylcholine (1-16:0, 2-18:1) => triglyceride (1-18:0, 2-18:1, 3-18:1) + 1-acylglycerophosphocholine (16:0)  (endoplasmic reticulum membrane)
   Genes: LRO1

3660. PC phospholipase B (1-16:0, 2-18:1), ER membrane (r_3026)
   H2O + phosphatidylcholine (1-16:0, 2-18:1) => H+ + oleate + 1-acylglycerophosphocholine (16:0)  (endoplasmic reticulum membrane)
   Genes: NTE1

3661. PC (1-18:0, 2-16:1) diacylglycerol (1-18:1, 2-16:1) acyltransferase, ER membrane (r_2974_fwd)
   diglyceride (1-18:1, 2-16:1) + phosphatidylcholine (1-18:0, 2-16:1) => triglyceride (1-18:1, 2-16:1, 3-16:1) + 1-acylglycerophosphocholine (18:0)  (endoplasmic reticulum membrane)
   Genes: LRO1

3662. PC (1-18:0, 2-16:1) diacylglycerol (1-16:0, 2-18:1) acyltransferase, ER membrane (r_2982_fwd)
   diglyceride (1-16:0, 2-18:1) + phosphatidylcholine (1-18:0, 2-16:1) => triglyceride (1-16:0, 2-18:1, 3-16:1) + 1-acylglycerophosphocholine (18:0)  (endoplasmic reticulum membrane)
   Genes: LRO1

3663. PC (1-18:0, 2-16:1) diacylglycerol (1-16:1, 2-18:1) acyltransferase, ER membrane (r_2990_fwd)
   diglyceride (1-16:1, 2-18:1) + phosphatidylcholine (1-18:0, 2-16:1) => triglyceride (1-16:1, 2-18:1, 3-16:1) + 1-acylglycerophosphocholine (18:0)  (endoplasmic reticulum membrane)
   Genes: LRO1

3664. PC (1-18:0, 2-16:1) diacylglycerol (1-18:0, 2-18:1) acyltransferase, ER membrane (r_2998_fwd)
   diglyceride (1-18:0, 2-18:1) + phosphatidylcholine (1-18:0, 2-16:1) => triglyceride (1-18:0, 2-18:1, 3-16:1) + 1-acylglycerophosphocholine (18:0)  (endoplasmic reticulum membrane)
   Genes: LRO1

3665. PC phospholipase B (1-18:0, 2-16:1), ER membrane (r_3024)
   H2O + phosphatidylcholine (1-18:0, 2-16:1) => H+ + palmitoleate + 1-acylglycerophosphocholine (18:0)  (endoplasmic reticulum membrane)
   Genes: NTE1

3666. PC (1-16:1, 2-16:1) diacylglycerol (1-18:1, 2-16:1) acyltransferase, ER membrane (r_2973_fwd)
   diglyceride (1-18:1, 2-16:1) + phosphatidylcholine (1-16:1, 2-16:1) => triglyceride (1-18:1, 2-16:1, 3-16:1) + 1-acylglycerophosphocholine (16:1)  (endoplasmic reticulum membrane)
   Genes: LRO1

3667. PC (1-16:1, 2-16:1) diacylglycerol (1-16:0, 2-18:1) acyltransferase, ER membrane (r_2981_fwd)
   diglyceride (1-16:0, 2-18:1) + phosphatidylcholine (1-16:1, 2-16:1) => triglyceride (1-16:0, 2-18:1, 3-16:1) + 1-acylglycerophosphocholine (16:1)  (endoplasmic reticulum membrane)
   Genes: LRO1

3668. PC (1-16:1, 2-16:1) diacylglycerol (1-16:1, 2-18:1) acyltransferase, ER membrane (r_2989_fwd)
   diglyceride (1-16:1, 2-18:1) + phosphatidylcholine (1-16:1, 2-16:1) => triglyceride (1-16:1, 2-18:1, 3-16:1) + 1-acylglycerophosphocholine (16:1)  (endoplasmic reticulum membrane)
   Genes: LRO1

3669. PC (1-16:1, 2-16:1) diacylglycerol (1-18:0, 2-18:1) acyltransferase, ER membrane (r_2997_fwd)
   diglyceride (1-18:0, 2-18:1) + phosphatidylcholine (1-16:1, 2-16:1) => triglyceride (1-18:0, 2-18:1, 3-16:1) + 1-acylglycerophosphocholine (16:1)  (endoplasmic reticulum membrane)
   Genes: LRO1

3670. PC phospholipase B (1-16:1, 2-16:1), ER membrane (r_3023)
   H2O + phosphatidylcholine (1-16:1, 2-16:1) => H+ + palmitoleate + 1-acylglycerophosphocholine (16:1)  (endoplasmic reticulum membrane)
   Genes: NTE1

3671. PC (1-18:1, 2-16:1) diacylglycerol (1-18:1, 2-16:1) acyltransferase, ER membrane (r_2975_fwd)
   diglyceride (1-18:1, 2-16:1) + phosphatidylcholine (1-18:1, 2-16:1) => triglyceride (1-18:1, 2-16:1, 3-16:1) + 1-acylglycerophosphocholine (18:1)  (endoplasmic reticulum membrane)
   Genes: LRO1

3672. PC (1-18:1, 2-16:1) diacylglycerol (1-16:0, 2-18:1) acyltransferase, ER membrane (r_2983_fwd)
   diglyceride (1-16:0, 2-18:1) + phosphatidylcholine (1-18:1, 2-16:1) => triglyceride (1-16:0, 2-18:1, 3-16:1) + 1-acylglycerophosphocholine (18:1)  (endoplasmic reticulum membrane)
   Genes: LRO1

3673. PC (1-18:1, 2-16:1) diacylglycerol (1-16:1, 2-18:1) acyltransferase, ER membrane (r_2991_fwd)
   diglyceride (1-16:1, 2-18:1) + phosphatidylcholine (1-18:1, 2-16:1) => triglyceride (1-16:1, 2-18:1, 3-16:1) + 1-acylglycerophosphocholine (18:1)  (endoplasmic reticulum membrane)
   Genes: LRO1

3674. PC (1-18:1, 2-16:1) diacylglycerol (1-18:0, 2-18:1) acyltransferase, ER membrane (r_2999_fwd)
   diglyceride (1-18:0, 2-18:1) + phosphatidylcholine (1-18:1, 2-16:1) => triglyceride (1-18:0, 2-18:1, 3-16:1) + 1-acylglycerophosphocholine (18:1)  (endoplasmic reticulum membrane)
   Genes: LRO1

3675. PC phospholipase B (1-18:1, 2-16:1), ER membrane (r_3025)
   H2O + phosphatidylcholine (1-18:1, 2-16:1) => H+ + palmitoleate + 1-acylglycerophosphocholine (18:1)  (endoplasmic reticulum membrane)
   Genes: NTE1

3676. PC (1-16:0, 2-16:1) diacylglycerol (1-18:1, 2-16:1) acyltransferase, ER membrane (r_2972_fwd)
   diglyceride (1-18:1, 2-16:1) + phosphatidylcholine (1-16:0, 2-16:1) => triglyceride (1-18:1, 2-16:1, 3-16:1) + 1-acylglycerophosphocholine (16:0)  (endoplasmic reticulum membrane)
   Genes: LRO1

3677. PC phospholipase B (1-16:0, 2-16:1), ER membrane (r_3022)
   H2O + phosphatidylcholine (1-16:0, 2-16:1) => H+ + palmitoleate + 1-acylglycerophosphocholine (16:0)  (endoplasmic reticulum membrane)
   Genes: NTE1

3678. PE methyltransferase (1-18:1, 2-18:1), ER membrane (r_2495_2)
   S-adenosyl-L-methionine + phosphatidylethanolamine (1-18:1, 2-18:1) => H+ + S-adenosyl-L-homocysteine + phosphatidyl-N-methylethanolamine (1-18:1, 2-18:1)  (endoplasmic reticulum membrane)
   Genes: OPI3

3679. PE (1-18:1, 2-18:1) diacylglycerol (1-16:1, 2-16:1) acyltransferase, ER membrane (r_2899_fwd)
   diglyceride (1-16:1, 2-16:1) + phosphatidylethanolamine (1-18:1, 2-18:1) => triglyceride (1-16:1, 2-16:1, 3-18:1) + 1-acylglycerophosphoethanolamine (18:1)  (endoplasmic reticulum membrane)
   Genes: LRO1

3680. PE methyltransferase (1-18:0, 2-18:1), ER membrane (r_2494_2)
   S-adenosyl-L-methionine + phosphatidylethanolamine (1-18:0, 2-18:1) => H+ + S-adenosyl-L-homocysteine + phosphatidyl-N-methylethanolamine (1-18:0, 2-18:1)  (endoplasmic reticulum membrane)
   Genes: OPI3

3681. PE methyltransferase (1-16:1, 2-18:1), ER membrane (r_2493_2)
   S-adenosyl-L-methionine + phosphatidylethanolamine (1-16:1, 2-18:1) => H+ + S-adenosyl-L-homocysteine + phosphatidyl-N-methylethanolamine (1-16:1, 2-18:1)  (endoplasmic reticulum membrane)
   Genes: OPI3

3682. PE methyltransferase (1-16:0, 2-18:1), ER membrane (r_2492_2)
   S-adenosyl-L-methionine + phosphatidylethanolamine (1-16:0, 2-18:1) => H+ + S-adenosyl-L-homocysteine + phosphatidyl-N-methylethanolamine (1-16:0, 2-18:1)  (endoplasmic reticulum membrane)
   Genes: OPI3

3683. PE methyltransferase (1-18:1, 2-16:1), ER membrane (r_2491_2)
   S-adenosyl-L-methionine + phosphatidylethanolamine (1-18:1, 2-16:1) => H+ + S-adenosyl-L-homocysteine + phosphatidyl-N-methylethanolamine (1-18:1, 2-16:1)  (endoplasmic reticulum membrane)
   Genes: OPI3

3684. PE methyltransferase (1-16:1, 2-16:1), ER membrane (r_2489_2)
   S-adenosyl-L-methionine + phosphatidylethanolamine (1-16:1, 2-16:1) => H+ + S-adenosyl-L-homocysteine + phosphatidyl-N-methylethanolamine (1-16:1, 2-16:1)  (endoplasmic reticulum membrane)
   Genes: OPI3

3685. PE methyltransferase (1-16:0, 2-16:1), ER membrane (r_2488_2)
   phosphatidylethanolamine (1-16:0, 2-16:1) + S-adenosyl-L-methionine => H+ + S-adenosyl-L-homocysteine + phosphatidyl-N-methylethanolamine (1-16:0, 2-16:1)  (endoplasmic reticulum membrane)
   Genes: OPI3

3686. PE methyltransferase (1-18:0, 2-16:1), ER membrane (r_2490_2)
   S-adenosyl-L-methionine + phosphatidylethanolamine (1-18:0, 2-16:1) => H+ + S-adenosyl-L-homocysteine + phosphatidyl-N-methylethanolamine (1-18:0, 2-16:1)  (endoplasmic reticulum membrane)
   Genes: OPI3

3687. PS synthase (1-16:0, 2-16:1), ER membrane (r_2446)
   CDP-diacylglycerol (1-16:0, 2-16:1) + L-serine => H+ + CMP + phosphatidyl-L-serine (1-16:0, 2-16:1)  (endoplasmic reticulum membrane)
   Genes: CHO1

3688. PI synthase (1-16:0, 2-16:1), ER membrane (r_2454)
   CDP-diacylglycerol (1-16:0, 2-16:1) + myo-inositol => H+ + CMP + 1-phosphatidyl-1D-myo-inositol (1-16:0, 2-16:1)  (endoplasmic reticulum membrane)
   Genes: PIS1

3689. PS synthase (1-18:1, 2-16:1), ER membrane (r_2449)
   CDP-diacylglycerol (1-18:1, 2-16:1) + L-serine => H+ + CMP + phosphatidyl-L-serine (1-18:1, 2-16:1)  (endoplasmic reticulum membrane)
   Genes: CHO1

3690. PI synthase (1-18:1, 2-16:1), ER membrane (r_2457)
   CDP-diacylglycerol (1-18:1, 2-16:1) + myo-inositol => H+ + CMP + 1-phosphatidyl-1D-myo-inositol (1-18:1, 2-16:1)  (endoplasmic reticulum membrane)
   Genes: PIS1

3691. 1-acyl-sn-glycerol-3-phosphate acyltransferase (1-18:1, 2-18:1), ER membrane (r_2339_1)
   oleoyl-CoA + 1-acyl-sn-glycerol 3-phosphate (18:1) => CoA + phosphatidate (1-18:1, 2-18:1)  (endoplasmic reticulum membrane)
   Genes: SLC1

3692. 1-acyl-sn-glycerol-3-phosphate acyltransferase (1-18:1, 2-18:1), ER membrane (r_2339_2)
   oleoyl-CoA + 1-acyl-sn-glycerol 3-phosphate (18:1) => CoA + phosphatidate (1-18:1, 2-18:1)  (endoplasmic reticulum membrane)
   Genes: ALE1

3693. dihydroxyacetone phosphate acyltransferase (18:1), ER membrane (r_2315)
   oleoyl-CoA + dihydroxyacetone phosphate => CoA + acylglycerone phosphate (18:1)  (endoplasmic reticulum membrane)
   Genes: GPT2

3694. acyl dhap reductase (18:1), ER membrane (r_2327)
   H+ + NADPH + acylglycerone phosphate (18:1) => NADP(+) + 1-acyl-sn-glycerol 3-phosphate (18:1)  (endoplasmic reticulum membrane)
   Genes: AYR1

3695. PI 3-P phosphatase (1-18:1, 2-16:1), ER membrane (r_3131)
   H2O + 1-phosphatidyl-1D-myo-inositol 3-phosphate (1-18:1, 2-16:1) => phosphate + 1-phosphatidyl-1D-myo-inositol (1-18:1, 2-16:1)  (endoplasmic reticulum membrane)
   Genes: SAC1

3696. PI 3-P phosphatase (1-16:0, 2-18:1), ER membrane (r_3132)
   H2O + 1-phosphatidyl-1D-myo-inositol 3-phosphate (1-16:0, 2-18:1) => phosphate + 1-phosphatidyl-1D-myo-inositol (1-16:0, 2-18:1)  (endoplasmic reticulum membrane)
   Genes: SAC1

3697. PI 3-P phosphatase (1-16:1, 2-18:1), ER membrane (r_3133)
   H2O + 1-phosphatidyl-1D-myo-inositol 3-phosphate (1-16:1, 2-18:1) => phosphate + 1-phosphatidyl-1D-myo-inositol (1-16:1, 2-18:1)  (endoplasmic reticulum membrane)
   Genes: SAC1

3698. PI 3-P phosphatase (1-18:0, 2-18:1), ER membrane (r_3134)
   H2O + 1-phosphatidyl-1D-myo-inositol 3-phosphate (1-18:0, 2-18:1) => phosphate + 1-phosphatidyl-1D-myo-inositol (1-18:0, 2-18:1)  (endoplasmic reticulum membrane)
   Genes: SAC1

3699. PI 3-P phosphatase (1-18:1, 2-18:1), ER membrane (r_3135)
   H2O + 1-phosphatidyl-1D-myo-inositol 3-phosphate (1-18:1, 2-18:1) => phosphate + 1-phosphatidyl-1D-myo-inositol (1-18:1, 2-18:1)  (endoplasmic reticulum membrane)
   Genes: SAC1

3700. PI 3-P phosphatase (1-16:0, 2-16:1), Golgi membrane (r_3136)
   H2O + 1-phosphatidyl-1D-myo-inositol 3-phosphate (1-16:0, 2-16:1) => phosphate + 1-phosphatidyl-1D-myo-inositol (1-16:0, 2-16:1)  (Golgi membrane)
   Genes: SAC1

3701. phosphatidylinositol 4-kinase (1-16:0, 2-16:1), Golgi membrane (r_2836)
   1-phosphatidyl-1D-myo-inositol (1-16:0, 2-16:1) + ATP => H+ + ADP + 1-phosphatidyl-1D-myo-inositol 4-phosphate (1-16:0, 2-16:1)  (Golgi membrane)
   Genes: FRQ1 and PIK1

3702. PI 4-P phosphatase (1-16:0, 2-16:1), Golgi membrane (r_3168)
   H2O + 1-phosphatidyl-1D-myo-inositol 4-phosphate (1-16:0, 2-16:1) => phosphate + 1-phosphatidyl-1D-myo-inositol (1-16:0, 2-16:1)  (Golgi membrane)
   Genes: SAC1

3703. PI 3-P phosphatase (1-16:1, 2-16:1), Golgi membrane (r_3137)
   H2O + 1-phosphatidyl-1D-myo-inositol 3-phosphate (1-16:1, 2-16:1) => phosphate + 1-phosphatidyl-1D-myo-inositol (1-16:1, 2-16:1)  (Golgi membrane)
   Genes: SAC1

3704. phosphatidylinositol 4-kinase (1-16:1, 2-16:1), Golgi membrane (r_2837)
   ATP + 1-phosphatidyl-1D-myo-inositol (1-16:1, 2-16:1) => H+ + ADP + 1-phosphatidyl-1D-myo-inositol 4-phosphate (1-16:1, 2-16:1)  (Golgi membrane)
   Genes: FRQ1 and PIK1

3705. PI 4-P phosphatase (1-16:1, 2-16:1), Golgi membrane (r_3169)
   H2O + 1-phosphatidyl-1D-myo-inositol 4-phosphate (1-16:1, 2-16:1) => phosphate + 1-phosphatidyl-1D-myo-inositol (1-16:1, 2-16:1)  (Golgi membrane)
   Genes: SAC1

3706. PI 3-P phosphatase (1-18:0, 2-16:1), Golgi membrane (r_3138)
   H2O + 1-phosphatidyl-1D-myo-inositol 3-phosphate (1-18:0, 2-16:1) => phosphate + 1-phosphatidyl-1D-myo-inositol (1-18:0, 2-16:1)  (Golgi membrane)
   Genes: SAC1

3707. phosphatidylinositol 4-kinase (1-18:0, 2-16:1), Golgi membrane (r_2838)
   ATP + 1-phosphatidyl-1D-myo-inositol (1-18:0, 2-16:1) => H+ + ADP + 1-phosphatidyl-1D-myo-inositol 4-phosphate (1-18:0, 2-16:1)  (Golgi membrane)
   Genes: FRQ1 and PIK1

3708. PI 4-P phosphatase (1-18:0, 2-16:1), Golgi membrane (r_3170)
   H2O + 1-phosphatidyl-1D-myo-inositol 4-phosphate (1-18:0, 2-16:1) => phosphate + 1-phosphatidyl-1D-myo-inositol (1-18:0, 2-16:1)  (Golgi membrane)
   Genes: SAC1

3709. PI 3-P phosphatase (1-18:1, 2-16:1), Golgi membrane (r_3139)
   H2O + 1-phosphatidyl-1D-myo-inositol 3-phosphate (1-18:1, 2-16:1) => phosphate + 1-phosphatidyl-1D-myo-inositol (1-18:1, 2-16:1)  (Golgi membrane)
   Genes: SAC1

3710. phosphatidylinositol 4-kinase (1-18:1, 2-16:1), Golgi membrane (r_2839)
   ATP + 1-phosphatidyl-1D-myo-inositol (1-18:1, 2-16:1) => H+ + ADP + 1-phosphatidyl-1D-myo-inositol 4-phosphate (1-18:1, 2-16:1)  (Golgi membrane)
   Genes: FRQ1 and PIK1

3711. PI 4-P phosphatase (1-18:1, 2-16:1), Golgi membrane (r_3171)
   H2O + 1-phosphatidyl-1D-myo-inositol 4-phosphate (1-18:1, 2-16:1) => phosphate + 1-phosphatidyl-1D-myo-inositol (1-18:1, 2-16:1)  (Golgi membrane)
   Genes: SAC1

3712. PI 3-P phosphatase (1-16:0, 2-18:1), Golgi membrane (r_3140)
   H2O + 1-phosphatidyl-1D-myo-inositol 3-phosphate (1-16:0, 2-18:1) => phosphate + 1-phosphatidyl-1D-myo-inositol (1-16:0, 2-18:1)  (Golgi membrane)
   Genes: SAC1

3713. phosphatidylinositol 4-kinase (1-16:0, 2-18:1), Golgi membrane (r_2840)
   ATP + 1-phosphatidyl-1D-myo-inositol (1-16:0, 2-18:1) => H+ + ADP + 1-phosphatidyl-1D-myo-inositol 4-phosphate (1-16:0, 2-18:1)  (Golgi membrane)
   Genes: FRQ1 and PIK1

3714. PI 4-P phosphatase (1-16:0, 2-18:1), Golgi membrane (r_3172)
   H2O + 1-phosphatidyl-1D-myo-inositol 4-phosphate (1-16:0, 2-18:1) => phosphate + 1-phosphatidyl-1D-myo-inositol (1-16:0, 2-18:1)  (Golgi membrane)
   Genes: SAC1

3715. PI 3-P phosphatase (1-16:1, 2-18:1), Golgi membrane (r_3141)
   H2O + 1-phosphatidyl-1D-myo-inositol 3-phosphate (1-16:1, 2-18:1) => phosphate + 1-phosphatidyl-1D-myo-inositol (1-16:1, 2-18:1)  (Golgi membrane)
   Genes: SAC1

3716. phosphatidylinositol 4-kinase (1-16:1, 2-18:1), Golgi membrane (r_2841)
   ATP + 1-phosphatidyl-1D-myo-inositol (1-16:1, 2-18:1) => H+ + ADP + 1-phosphatidyl-1D-myo-inositol 4-phosphate (1-16:1, 2-18:1)  (Golgi membrane)
   Genes: FRQ1 and PIK1

3717. PI 4-P phosphatase (1-16:1, 2-18:1), Golgi membrane (r_3173)
   H2O + 1-phosphatidyl-1D-myo-inositol 4-phosphate (1-16:1, 2-18:1) => phosphate + 1-phosphatidyl-1D-myo-inositol (1-16:1, 2-18:1)  (Golgi membrane)
   Genes: SAC1

3718. PI 3-P phosphatase (1-18:0, 2-18:1), Golgi membrane (r_3142)
   H2O + 1-phosphatidyl-1D-myo-inositol 3-phosphate (1-18:0, 2-18:1) => phosphate + 1-phosphatidyl-1D-myo-inositol (1-18:0, 2-18:1)  (Golgi membrane)
   Genes: SAC1

3719. phosphatidylinositol 4-kinase (1-18:0, 2-18:1), Golgi membrane (r_2842)
   ATP + 1-phosphatidyl-1D-myo-inositol (1-18:0, 2-18:1) => H+ + ADP + 1-phosphatidyl-1D-myo-inositol 4-phosphate (1-18:0, 2-18:1)  (Golgi membrane)
   Genes: FRQ1 and PIK1

3720. PI 4-P phosphatase (1-18:0, 2-18:1), Golgi membrane (r_3174)
   H2O + 1-phosphatidyl-1D-myo-inositol 4-phosphate (1-18:0, 2-18:1) => phosphate + 1-phosphatidyl-1D-myo-inositol (1-18:0, 2-18:1)  (Golgi membrane)
   Genes: SAC1